BiGGr 562_30433: Cofactor and Prosthetic Group Biosynthesis
Organism: Escherichia coli (genome 562.30433)
145 reactions and 133 genes.
The model file names no subsystems; reactions are grouped by the subsystem or pathway that their identifiers have in BiGG, VMH, KEGG or MetaCyc, so a group may be only a fragment of its pathway.

1. 3,4-Dihydroxy-2-butanone-4-phosphate synthase (DB4PS), EC 4.1.99.12
   D-ribulose 5-phosphate(2-) => (2S)-2-hydroxy-3-oxobutyl phosphate(2-) + formate + hydron  (cytosol)
   Genes: MEKAAHDD_03718

2. 5-amino-6-(5-phosphoribosylamino)uracil reductase (APRAUR), EC 1.1.1.193
   5-amino-6-(5-phospho-D-ribosylamino)uracil(2-) + hydron + NADPH(4-) => 5-amino-6-(5-phosphoribitylamino)uracil(2-) + NADP(3-)  (cytosol)
   Genes: MEKAAHDD_00440

3. pyrimidine phosphatase (PMDPHT), EC 3.1.3.-, 3.1.3.104
   5-amino-6-(5-phosphoribitylamino)uracil(2-) + H2O => 5-amino-6-(D-ribitylamino)uracil + phosphate  (cytosol)
   Genes: MEKAAHDD_00894 or MEKAAHDD_04514

4. glutathione oxidoreductase (GTHOr), EC 1.8.1.7
   glutathione disulfide(2-) + hydron + NADPH(4-) <=> 2 glutathionate(1-) + NADP(3-)  (cytosol)
   Genes: MEKAAHDD_04173

5. formaldehyde glutathione ligase (spontaneous) (FALGTHLs), EC 4.4.1.22
   formaldehyde + glutathionate(1-) <=> S-(hydroxymethyl)glutathione(1-)  (cytosol)
   Genes: none (spontaneous)

6. formaldehyde dehydrogenase (FALDH2), EC 1.1.1, 1.1.1.284
   S-(hydroxymethyl)glutathione(1-) + NAD(1-) <=> S-formylglutathionate(1-) + hydron + NADH(2-)  (cytosol)
   Genes: MEKAAHDD_00388

7. S-Formylglutathione hydralase (SFGTHi), EC 3.1.2.12
   S-formylglutathionate(1-) + H2O => formate + glutathionate(1-) + hydron  (cytosol)
   Genes: MEKAAHDD_02671 or MEKAAHDD_00387

8. coproporphyrinogen oxidase (O2 required) (CPPPGO), EC 1.3.3.3
   coproporphyrinogen III(4-) + 2 hydron + dioxygen => 2 CO2 + 2 H2O + protoporphyrinogen(2-)  (cytosol)
   Genes: MEKAAHDD_02968

9. protoporphyrinogen oxidase (aerobic) (PPPGO), EC 1.3.3.4
   1.5 dioxygen + protoporphyrinogen(2-) => 3 H2O + protoporphyrinate  (cytosol)
   Genes: MEKAAHDD_04550

10. Ferrochelatase (FCLT), EC 4.99.1.1
   iron(2+) + protoporphyrinate => 2 hydron + ferroheme b(2-)  (cytosol)
   Genes: MEKAAHDD_00506 or MEKAAHDD_02963 or MEKAAHDD_01114

11. uroporphyrinogen decarboxylase (uroporphyrinogen III) (UPPDC1), EC 4.1.1.37
   4 hydron + uroporphyrinogen III(8-) => 4 CO2 + coproporphyrinogen III(4-)  (cytosol)
   Genes: MEKAAHDD_04708

12. Oxygen Independent coproporphyrinogen-III oxidase (CPPPGO2), EC 1.3.98.3, 1.3.99.22
   2 (S)-S-adenosyl-L-methionine + coproporphyrinogen III(4-) => 2 CO2 + 2 5'-deoxyadenosine + 2 L-methionine + protoporphyrinogen(2-)  (cytosol)
   Genes: MEKAAHDD_04566

13. 5'-deoxyadenosine nuclosidase (5DOAN)
   5'-deoxyadenosine + H2O => 5-deoxy-D-ribose + adenine  (cytosol)
   Genes: MEKAAHDD_00155

14. protoporphyrinogen oxidase (anaerobic) (PPPGO3), EC 1.3.3.4
   3 fumarate(2-) + protoporphyrinogen(2-) => protoporphyrinate + 3 succinate(2-)  (cytosol)
   Genes: MEKAAHDD_04550

15. thiamine-phosphate diphosphorylase (TMPPP), EC 2.5.1.3
   4-amino-2-methyl-5-diphosphonatooxymethylpyrimidine(3-) + 4-methyl-5-(2-phosphonatooxyethyl)thiazole(2-) + hydron => diphosphate(3-) + thiamine(1+) monophosphate(2-)  (cytosol)
   Genes: MEKAAHDD_04704

16. (L-seryl)adenylate synthase (SERASr)
   ATP(4-) + hydron + L-serine <=> diphosphate(3-) + L-seryl-AMP  (cytosol)
   Genes: MEKAAHDD_00612

17. enterochelin synthase (ENTCS)
   3 2,3-dihydroxybenzoyl 5'-adenylate(1-) + 3 L-seryl-AMP => 6 adenosine 5'-monophosphate(2-) + enterobactin + 9 hydron  (cytosol)
   Genes: MEKAAHDD_00608

18. phosphopantothenoylcysteine decarboxylase (PPCDC), EC 4.1.1.36
   N-[(R)-4-phosphonatopantothenoyl]-L-cysteinate(3-) + hydron => CO2 + D-pantetheine 4'-phosphate(2-)  (cytosol)
   Genes: MEKAAHDD_04328

19. pantetheine-phosphate adenylyltransferase (PTPATi), EC 2.7.7.3
   ATP(4-) + hydron + D-pantetheine 4'-phosphate(2-) => 3'-dephospho-CoA(2-) + diphosphate(3-)  (cytosol)
   Genes: MEKAAHDD_04323

20. dephospho-CoA kinase (DPCOAK), EC 2.7.1.24
   ATP(4-) + 3'-dephospho-CoA(2-) => ADP(3-) + coenzyme A(4-) + hydron  (cytosol)
   Genes: MEKAAHDD_00099

21. ThDP adenylyl transferase (ThDPAT), EC 2.7.7
   ADP(3-) + hydron + thiamine(1+) diphosphate(3-) => adenosine thiamine triphosphate(2-) + phosphate  (cytosol)

22. o-succinylbenzoate-CoA ligase (SUCBZL), EC 6.2.1.26
   ATP(4-) + coenzyme A(4-) + 2-succinatobenzoate => adenosine 5'-monophosphate(2-) + diphosphate(3-) + 4-(2-carboxyphenyl)-4-oxobutanoyl-CoA(5-)  (cytosol)
   Genes: MEKAAHDD_02806

23. 1,4-dihydroxy-2-napthoyl-CoA synthase (DHNCOAS)
   hydron + 4-(2-carboxyphenyl)-4-oxobutanoyl-CoA(5-) => 1,4-dihydroxy-2-naphthoyl-CoA(4-) + H2O  (cytosol)
   Genes: MEKAAHDD_02808

24. 1,4-dihydroxy-2-napthoyl-CoA thioesterase (DHNCOAT)
   1,4-dihydroxy-2-naphthoyl-CoA(4-) + H2O => coenzyme A(4-) + 1,4-dihydroxy-2-naphthoate + hydron  (cytosol)
   Genes: MEKAAHDD_02081

25. 1,4-dihydroxy-2-naphthoate octaprenyltransferase (DHNAOT4), EC 2.5.1.74
   1,4-dihydroxy-2-naphthoate + hydron + all-trans-octaprenyl diphosphate(3-) => 2-demethylmenaquinol-8 + CO2 + diphosphate(3-)  (cytosol)
   Genes: MEKAAHDD_04638

26. S-adenosylmethione:2-demthylmenaquinole methyltransferase (menaquinone 8) (AMMQLT8), EC 2.1.1.163
   2-demethylmenaquinol-8 + (S)-S-adenosyl-L-methionine => S-adenosyl-L-homocysteine zwitterion + hydron + menaquinol-8  (cytosol)
   Genes: MEKAAHDD_04535

27. nicotinamide-nucleotide adenylyltransferase (NMNAT), EC 2.7.7.1, 2.7.7.18
   ATP(4-) + hydron + NMN(-) => NAD(1-) + diphosphate(3-)  (cytosol)
   Genes: MEKAAHDD_05157 or MEKAAHDD_00666

28. NAD kinase (NADK), EC 2.7.1.23
   ATP(4-) + NAD(1-) => ADP(3-) + hydron + NADP(3-)  (cytosol)
   Genes: MEKAAHDD_03142

29. 2,3-dihydro-2,3-dihydroxybenzoate dehydrogenase (DHBD), EC 1.3.1.28
   2,3-dihydroxy-2,3-dihydrobenzoate + NAD(1-) <=> 2,3-dihydroxybenzoate + hydron + NADH(2-)  (cytosol)
   Genes: MEKAAHDD_00622

30. 2,3-dihydroxybenzoate adenylate synthase (DHBS), EC 2.7.7.58
   2,3-dihydroxybenzoate + ATP(4-) + hydron => 2,3-dihydroxybenzoyl 5'-adenylate(1-) + diphosphate(3-)  (cytosol)
   Genes: MEKAAHDD_00620

31. 1-deoxy-D-xylulose 5-phosphate synthase (DXPS), EC 2.2.1.7
   glyceraldehyde 3-phosphate(2-) + hydron + pyruvate => CO2 + 1-deoxy-D-xylulose 5-phosphate(2-)  (cytosol)
   Genes: MEKAAHDD_00446

32. 1-deoxy-D-xylulose reductoisomerase (DXPRIi), EC 1.1.1.267
   1-deoxy-D-xylulose 5-phosphate(2-) + hydron + NADPH(4-) => 2-C-methyl-D-erythritol 4-phosphate(2-) + NADP(3-)  (cytosol)
   Genes: MEKAAHDD_00168

33. 2-C-methyl-D-erythritol 4-phosphate cytidylyltransferase (MEPCT), EC 2.7.7.60
   2-C-methyl-D-erythritol 4-phosphate(2-) + CTP(4-) + hydron => 4-CDP-2-C-methyl-D-erythritol(2-) + diphosphate(3-)  (cytosol)
   Genes: MEKAAHDD_03297

34. 4-(cytidine 5'-diphospho)-2-C-methyl-D-erythritol kinase (CDPMEK), EC 2.7.1.148
   4-CDP-2-C-methyl-D-erythritol(2-) + ATP(4-) => 4-CDP-2-C-methyl-D-erythritol 2-phosphate(4-) + ADP(3-) + hydron  (cytosol)
   Genes: MEKAAHDD_01425

35. 2-C-methyl-D-erythritol 2,4-cyclodiphosphate synthase (MECDPS), EC 4.6.1.12
   4-CDP-2-C-methyl-D-erythritol 2-phosphate(4-) => 2-C-methyl-D-erythritol 2,4-cyclic diphosphate(2-) + cytidine 5'-monophosphate(2-)  (cytosol)
   Genes: MEKAAHDD_03296

36. nicotinate-nucleotide diphosphorylase (carboxylating) (NNDPR), EC 2.4.2.19
   2 hydron + 5-O-phosphonato-alpha-D-ribofuranosyl diphosphate(5-) + quinolinate(2-) => CO2 + nicotinate D-ribonucleotide(2-) + diphosphate(3-)  (cytosol)
   Genes: MEKAAHDD_00104

37. Nicotinate-nucleotide dimethylbenzimidazole phosphoribosyltransferase (NNDMBRT), EC 2.4.2.21
   5,6-dimethylbenzimidazole + nicotinate D-ribonucleotide(2-) => alpha-ribazole 5'-phosphate(2-) + hydron + nicotinate  (cytosol)
   Genes: MEKAAHDD_02512

38. alpha-ribazole 5-phosphate phosphatase (RZ5PP), EC 3.1.3.73
   alpha-ribazole 5'-phosphate(2-) + H2O => phosphate + alpha-ribazole  (cytosol)
   Genes: MEKAAHDD_00665

39. Adenosylcobalamin 5'-phosphate synthase (ADOCBLS), EC 2.7.8.26
   adenosylcobinamide guanosyl diphosphate(1-) + alpha-ribazole => cobamamide + guanosine 5'-monophosphate(2-) + hydron  (cytosol)
   Genes: MEKAAHDD_02513

40. cob(I)alamin adenosyltransferase (CBLAT), EC 2.5.1.17
   ATP(4-) + cob(I)alamin(1-) + hydron <=> cobamamide + triphosphate(4-)  (cytosol)
   Genes: MEKAAHDD_01537

41. Cobinamide adenyltransferase (CBIAT), EC 2.5.1.17
   ATP(4-) + cobinamide + hydron <=> adenosylcobinamide + triphosphate(4-)  (cytosol)
   Genes: MEKAAHDD_01537

42. Adenosyl cobinamide kinase (ADOCBIK), EC 2.7.1.156
   adenosylcobinamide + ATP(4-) => adenosylcobinamide phosphate(1-) + ADP(3-) + hydron  (cytosol)
   Genes: MEKAAHDD_02514

43. Adenosyl cobinamide phosphate guanyltransferase (ACBIPGT), EC 2.7.7.62
   adenosylcobinamide phosphate(1-) + GTP(4-) + hydron => adenosylcobinamide guanosyl diphosphate(1-) + diphosphate(3-)  (cytosol)
   Genes: MEKAAHDD_02514

44. Octaprenyl-hydroxybenzoate decarboxylase (OPHBDC), EC 4.1.1.98
   4-hydroxy-3-octaprenylbenzoate + hydron => 2-octaprenylphenol + CO2  (cytosol)
   Genes: MEKAAHDD_02855 and MEKAAHDD_03289

45. 2-Octaprenylphenol hydroxylase (anaerobic) (OPHHX3)
   2-octaprenylphenol + 2 ATP(4-) + 3 H2O + NAD(1-) => 3-(all-trans-octaprenyl)benzene-1,2-diol + 2 ADP(3-) + 3 hydron + NADH(2-) + 2 phosphate  (cytosol)

46. 2-octaprenyl-6-hydroxyphenol methylase (OHPHM), EC 2.1.1.222
   3-(all-trans-octaprenyl)benzene-1,2-diol + (S)-S-adenosyl-L-methionine => 2-methoxy-6-(all-trans-octaprenyl)phenol + S-adenosyl-L-homocysteine zwitterion + hydron  (cytosol)
   Genes: MEKAAHDD_02779

47. 2-octaprenyl-6-methoxyphenol hydroxylase (NADPH) (OMPHHXy)
   2-methoxy-6-(all-trans-octaprenyl)phenol + hydron + NADPH(4-) + dioxygen => 6-methoxy-2-octaprenylhydroquinone + H2O + NADP(3-)  (cytosol)
   Genes: MEKAAHDD_03479

48. 2-Octaprenyl-6-methoxy-benzoquinol methylase (OMBZLM), EC 2.1.1.201
   6-methoxy-2-octaprenylhydroquinone + (S)-S-adenosyl-L-methionine => 5-methoxy-2-methyl-3-octaprenylhydroquinone + S-adenosyl-L-homocysteine zwitterion + hydron  (cytosol)
   Genes: MEKAAHDD_04535

49. 2-Octaprenyl-3-methyl-6-methoxy-1,4-benzoquinol hydroxylase (anaerobic) (OMMBLHX3)
   5-methoxy-2-methyl-3-octaprenylhydroquinone + 2 ATP(4-) + 3 H2O + NAD(1-) => 3-demethylubiquinol-8 + 2 ADP(3-) + 3 hydron + NADH(2-) + 2 phosphate  (cytosol)

50. 3-Dimethylubiquinonol 3-methyltransferase (DMQMT), EC 2.1.1.64
   3-demethylubiquinol-8 + (S)-S-adenosyl-L-methionine => S-adenosyl-L-homocysteine zwitterion + hydron + ubiquinol-8  (cytosol)
   Genes: MEKAAHDD_02779

51. 1-hydroxy-2-methyl-2-(E)-butenyl 4-diphosphate reductase (dmpp) (DMPPS), EC 1.17.1.2
   (2E)-4-hydroxy-3-methylbut-2-enyl diphosphate(3-) + hydron + NADH(2-) => prenyl diphosphate(3-) + H2O + NAD(1-)  (cytosol)
   Genes: MEKAAHDD_00026

52. dimethylallyltranstransferase (DMATT), EC 2.5.1.1
   prenyl diphosphate(3-) + isopentenyl diphosphate(3-) => geranyl diphosphate(3-) + diphosphate(3-)  (cytosol)
   Genes: MEKAAHDD_00447

53. geranyltranstransferase (GRTT), EC 2.5.1.10
   geranyl diphosphate(3-) + isopentenyl diphosphate(3-) => 2-trans,6-trans-farnesyl diphosphate(3-) + diphosphate(3-)  (cytosol)
   Genes: MEKAAHDD_00447

54. Undecaprenyl diphosphate synthase (UDCPDPS), EC 2.5.1, 2.5.1.31, 2.5.1.
   2-trans,6-trans-farnesyl diphosphate(3-) + 8 isopentenyl diphosphate(3-) => 8 diphosphate(3-) + ditrans,polycis-undecaprenyl diphosphate(3-)  (cytosol)
   Genes: MEKAAHDD_00169

55. Octaprenyl pyrophosphate synthase (OCTDPS), EC 2.5.1.90
   2-trans,6-trans-farnesyl diphosphate(3-) + 5 isopentenyl diphosphate(3-) => all-trans-octaprenyl diphosphate(3-) + 5 diphosphate(3-)  (cytosol)
   Genes: MEKAAHDD_03866

56. Hydroxybenzoate octaprenyltransferase (HBZOPT), EC 2.5.1.39
   4-hydroxybenzoate + all-trans-octaprenyl diphosphate(3-) => 4-hydroxy-3-octaprenylbenzoate + diphosphate(3-)  (cytosol)
   Genes: MEKAAHDD_04763

57. isopentenyl-diphosphate D-isomerase (IPDDI), EC 5.3.3.2
   isopentenyl diphosphate(3-) <=> prenyl diphosphate(3-)  (cytosol)
   Genes: MEKAAHDD_03461

58. NAD nucleosidase (NADN), EC 3.2.2.5, 3.2.2.6, 3.5.1.-
   H2O + NAD(1-) => ADP-D-ribose(2-) + hydron + nicotinamide  (cytosol)

59. 1-hydroxy-2-methyl-2-(E)-butenyl 4-diphosphate reductase (ipdp) (IPDPS), EC 1.17.1.2
   (2E)-4-hydroxy-3-methylbut-2-enyl diphosphate(3-) + hydron + NADH(2-) => H2O + isopentenyl diphosphate(3-) + NAD(1-)  (cytosol)
   Genes: MEKAAHDD_00026

60. Pyridoxine 5'-phosphate synthase (PDX5PS)
   1-deoxy-D-xylulose 5-phosphate(2-) + NAD(1-) + 4-(phosphonatooxy)-L-threonine(2-) => CO2 + 2 H2O + hydron + NADH(2-) + pyridoxine 5'-phosphate(2-) + phosphate  (cytosol)
   Genes: MEKAAHDD_03094 and MEKAAHDD_00052

61. diaminohydroxyphosphoribosylaminopryrimidine deaminase (25drapp) (DHPPDA2), EC 3.5.4.26
   2,5-diamino-6-(1-D-ribosylamino)pyrimidin-4(3H)-one 5'-phosphate(2-) + H2O + hydron => 5-amino-6-(5-phospho-D-ribosylamino)uracil(2-) + ammonium  (cytosol)
   Genes: MEKAAHDD_00440

62. aspartate 1-decarboxylase (ASP1DC), EC 4.1.1.11, 4.1.1.15
   L-aspartate(1-) + hydron => beta-alanine + CO2  (cytosol)
   Genes: MEKAAHDD_00126

63. pantothenate synthase (PANTS), EC 6.3.2.1
   beta-alanine + ATP(4-) + (R)-pantoate => adenosine 5'-monophosphate(2-) + hydron + (R)-pantothenate + diphosphate(3-)  (cytosol)
   Genes: MEKAAHDD_00128

64. Biotin sulfoxide reductase (BSORy), EC 1.-.-.-
   biotinate sulfoxide(1-) + hydron + NADPH(4-) => biotinate + H2O + NADP(3-)  (cytosol)
   Genes: MEKAAHDD_04239

65. NADP phosphatase (NADPPPS), EC 3.1.3.-, 3.1.3.1, 3.1.3.2
   H2O + NADP(3-) => NAD(1-) + phosphate  (cytosol)

66. Erythrose 4-phosphate dehydrogenase (E4PD), EC 1.2.1.72
   D-erythrose 4-phosphate(2-) + H2O + NAD(1-) <=> 4-O-phosphonato-D-erythronate(3-) + 2 hydron + NADH(2-)  (cytosol)
   Genes: MEKAAHDD_03518 or MEKAAHDD_02206 or MEKAAHDD_01881

67. Erythronate 4-phosphate (4per) dehydrogenase (PERD), EC 1.1.1.290
   4-O-phosphonato-D-erythronate(3-) + NAD(1-) <=> hydron + NADH(2-) + (R)-3-hydroxy-2-oxo-4-(phosphonatoooxy)butanoate  (cytosol)
   Genes: MEKAAHDD_02864

68. Biotin sulfoxide reductase (BSORx)
   biotinate sulfoxide(1-) + hydron + NADH(2-) => biotinate + H2O + NAD(1-)  (cytosol)
   Genes: MEKAAHDD_04239

69. pyridoxine 5'-phosphate oxidase (anaerboic (PDX5PO2)
   NAD(1-) + pyridoxine 5'-phosphate(2-) => hydron + NADH(2-) + pyridoxal 5'-phosphate(2-)  (cytosol)

70. flavin reductase (FLVR), EC 1.5.1.30, 1.5.1.41
   hydron + NADPH(4-) + riboflavin => NADP(3-) + 1,5-dihydroriboflavin  (cytosol)
   Genes: MEKAAHDD_04544 or (MEKAAHDD_03315 and MEKAAHDD_03314)

71. dihydrofolate reductase (DHFR), EC 1.5.1.3
   dihydrofolate(2-) + hydron + NADPH(4-) <=> NADP(3-) + (6S)-5,6,7,8-tetrahydrofolate(2-)  (cytosol)
   Genes: MEKAAHDD_01999 or MEKAAHDD_00046

72. 2-dehydropantoate 2-reductase (DPR), EC 1.1.1.169
   2-dehydropantoate + hydron + NADPH(4-) => NADP(3-) + (R)-pantoate  (cytosol)
   Genes: MEKAAHDD_00451 or MEKAAHDD_04473

73. flavin reductase (NAD) (FLVRx), EC 1.5.1.36, 1.5.1.41
   hydron + NADH(2-) + riboflavin => NAD(1-) + 1,5-dihydroriboflavin  (cytosol)
   Genes: MEKAAHDD_04544

74. 7-cyano-7-deazaguanine reductase (CDGR), EC 1.7.1.13
   3 hydron + 2 NADPH(4-) + 7-cyano-7-deazaguanine => 2 NADP(3-) + 7-ammoniomethyl-7-deazaguanine  (cytosol)
   Genes: MEKAAHDD_04947

75. 7-deaza-7-carboxyguanine synthase (CDGS), EC 4.3.99.3
   5,6,7,8-tetrahydropterin-6-carboxylate + hydron => 7-carboxylato-7-deazaguanine + ammonium  (cytosol)

76. 7-cyano-7-carbaguanine synthase (CCGS), EC 6.3.4.20
   ATP(4-) + 7-carboxylato-7-deazaguanine + ammonium => ADP(3-) + H2O + hydron + phosphate + 7-cyano-7-deazaguanine  (cytosol)
   Genes: MEKAAHDD_00473

77. Dihydromonapterin reductase (DHMPTR)
   7,8-dihydromonapterin + hydron + NADPH(4-) => NADP(3-) + tetrahydromonapterin  (cytosol)
   Genes: MEKAAHDD_01999

78. 2-succinyl-5-enolpyruvyl-6-hydroxy-3-cyclohexene-1-carboxylate synthase (SEPHCHCS), EC 2.2.1.9
   2-oxoglutarate(2-) + hydron + isochorismate(2-) => (1R,2S,5S,6S)-2-(3-carboxylatopropanoyl)-5-[(1-carboxylatovinyl)oxy]-6-hydroxycyclohex-3-ene-1-carboxylate + CO2  (cytosol)
   Genes: MEKAAHDD_02810

79. 2-succinyl-6-hydroxy-2,4-cyclohexadiene 1-carboxylate synthase (SHCHCS3), EC 4.2.99.20
   (1R,2S,5S,6S)-2-(3-carboxylatopropanoyl)-5-[(1-carboxylatovinyl)oxy]-6-hydroxycyclohex-3-ene-1-carboxylate => (1R,6R)-2-(3-carboxylatopropanoyl)-6-hydroxycyclohexa-2,4-diene-1-carboxylate + pyruvate  (cytosol)
   Genes: MEKAAHDD_02809

80. O-succinylbenzoate-CoA synthase (SUCBZS), EC 4.2.1.113
   (1R,6R)-2-(3-carboxylatopropanoyl)-6-hydroxycyclohexa-2,4-diene-1-carboxylate => H2O + 2-succinatobenzoate  (cytosol)
   Genes: MEKAAHDD_02807

81. 2-Octaprenyl-3-methyl-6-methoxy-1,4-benzoquinol hydroxylase (NADPHl) (OMMBLHXy)
   5-methoxy-2-methyl-3-octaprenylhydroquinone + hydron + NADPH(4-) + dioxygen => 3-demethylubiquinol-8 + H2O + NADP(3-)  (cytosol)
   Genes: MEKAAHDD_00689

82. 2-Octaprenylphenol hydroxylase (NADPH) (OPHHXy)
   2-octaprenylphenol + hydron + NADPH(4-) + dioxygen => 3-(all-trans-octaprenyl)benzene-1,2-diol + H2O + NADP(3-)  (cytosol)
   Genes: MEKAAHDD_03478

83. alanine transaminase (ALATA_L2)
   L-alanine + pyridoxal 5'-phosphate(2-) => pyridoxamine 5'-phosphate(1-) + pyruvate  (cytosol)
   Genes: MEKAAHDD_00921 or MEKAAHDD_03081

84. pyridoxamine 5'-phosphate oxidase (PYAM5PO), EC 1.4.3.5
   H2O + dioxygen + pyridoxamine 5'-phosphate(1-) => hydrogen peroxide + ammonium + pyridoxal 5'-phosphate(2-)  (cytosol)
   Genes: MEKAAHDD_02032

85. D-alanine transaminase (ALATA_D2)
   D-alanine + pyridoxal 5'-phosphate(2-) => pyridoxamine 5'-phosphate(1-) + pyruvate  (cytosol)
   Genes: MEKAAHDD_03081 or MEKAAHDD_00921

86. hypothetical enyme (HYPOE), EC 3.1.3.74
   H2O + pyridoxamine 5'-phosphate(1-) => phosphate + pyridoxaminium(1+)  (cytosol)

87. Pyridoxal 5-phosphate phosphatase (PYDXPP), EC 3.1.3.74
   H2O + pyridoxal 5'-phosphate(2-) => phosphate + pyridoxal  (cytosol)
   Genes: MEKAAHDD_00475 or MEKAAHDD_04528 or MEKAAHDD_00786 or MEKAAHDD_00698

88. O-Phospho-4-hydroxy-L-threonine:2-oxoglutarate aminotransferase (OHPBAT), EC 2.6.1.52
   L-glutamate(1-) + (R)-3-hydroxy-2-oxo-4-(phosphonatoooxy)butanoate <=> 2-oxoglutarate(2-) + 4-(phosphonatooxy)-L-threonine(2-)  (cytosol)
   Genes: MEKAAHDD_00958

89. pantothenate kinase (PNTK), EC 2.7.1.33
   ATP(4-) + (R)-pantothenate => (R)-4'-phosphonatopantothenate(3-) + ADP(3-) + hydron  (cytosol)
   Genes: MEKAAHDD_04685

90. Pyridoxine 5-phosphate phosphatase (PDXPP), EC 3.1.3.74
   H2O + pyridoxine 5'-phosphate(2-) => phosphate + pyridoxine  (cytosol)
   Genes: MEKAAHDD_00786

91. pyridoxine kinase (PYDXNK), EC 2.7.1.35
   ATP(4-) + pyridoxine => ADP(3-) + hydron + pyridoxine 5'-phosphate(2-)  (cytosol)
   Genes: MEKAAHDD_02951

92. pyridoxine 5'-phosphate oxidase (PDX5POi), EC 1.4.3.5
   dioxygen + pyridoxine 5'-phosphate(2-) => hydrogen peroxide + pyridoxal 5'-phosphate(2-)  (cytosol)
   Genes: MEKAAHDD_02032

93. nicotinamidase (NNAM), EC 3.5.1.19
   H2O + nicotinamide => nicotinate + ammonium  (cytosol)
   Genes: MEKAAHDD_02203

94. nicotinic acid mononucleotide pyrophosphorylase (NAMNPP), EC 6.3.4.21
   ATP(4-) + H2O + nicotinate + 5-O-phosphonato-alpha-D-ribofuranosyl diphosphate(5-) => ADP(3-) + nicotinate D-ribonucleotide(2-) + phosphate + diphosphate(3-)  (cytosol)
   Genes: MEKAAHDD_00982

95. thiazole phosphate synthesis (THZPSN)
   ATP(4-) + L-cysteine zwitterion + 1-deoxy-D-xylulose 5-phosphate(2-) + L-tyrosine => p-hydroxybenzyl alcohol + 4-methyl-5-(2-phosphonatooxyethyl)thiazole(2-) + L-alanine + adenosine 5'-monophosphate(2-) + CO2 + H2O + hydron + diphosphate(3-)  (cytosol)
   Genes: MEKAAHDD_03781

96. triphosphoribosyl-dephospho-CoA synthase (TPRDCOAS), EC 2.4.2.52
   ATP(4-) + 3'-dephospho-CoA(2-) => 2'-(5-triphosphoribosyl)-3'-dephospho-CoA(6-) + adenine  (cytosol)
   Genes: MEKAAHDD_00641

97. thiamine-phosphate kinase (TMPK), EC 2.7.4.16
   ATP(4-) + thiamine(1+) monophosphate(2-) => ADP(3-) + thiamine(1+) diphosphate(3-)  (cytosol)
   Genes: MEKAAHDD_00443

98. thiamin pyrophosphatase (TDP), EC 3.6.1, 3.6.1.-, 3.6.1.15
   H2O + thiamine(1+) diphosphate(3-) => hydron + phosphate + thiamine(1+) monophosphate(2-)  (cytosol)
   Genes: MEKAAHDD_01371

99. riboflavin synthase (RBFSb), EC 2.5.1.9
   2 6,7-dimethyl-8-(1-D-ribityl)lumazine => 5-amino-6-(D-ribitylamino)uracil + riboflavin  (cytosol)
   Genes: MEKAAHDD_02057

100. hydroxymethylpyrimidine kinase (ATP) (HMPK1), EC 2.7.1.49
   4-amino-5-hydroxymethyl-2-methylpyrimidine + ATP(4-) => 4-amino-2-methyl-5-phosphonatooxymethylpyrimidine(2-) + ADP(3-) + hydron  (cytosol)
   Genes: MEKAAHDD_02618 or MEKAAHDD_02951

101. phosphomethylpyrimidine kinase (PMPK), EC 2.7.4.7
   4-amino-2-methyl-5-phosphonatooxymethylpyrimidine(2-) + ATP(4-) => 4-amino-2-methyl-5-diphosphonatooxymethylpyrimidine(3-) + ADP(3-)  (cytosol)
   Genes: MEKAAHDD_02618

102. 2-Methyl-4-amino-5-hydroxymethylpyrimidine diphosphatase (2MAHMP)
   4-amino-2-methyl-5-diphosphonatooxymethylpyrimidine(3-) + H2O => 4-amino-2-methyl-5-phosphonatooxymethylpyrimidine(2-) + hydron + phosphate  (cytosol)
   Genes: MEKAAHDD_00475 or MEKAAHDD_01371

103. isochorismate synthase (ICHORS), EC 5.4.4.2
   chorismate(2-) <=> isochorismate(2-)  (cytosol)
   Genes: MEKAAHDD_02811

104. isochorismatase (ICHORT), EC 3.3.2.1
   H2O + isochorismate(2-) => 2,3-dihydroxy-2,3-dihydrobenzoate + pyruvate  (cytosol)
   Genes: MEKAAHDD_00621

105. glutamate-1-semialdehyde aminotransferase (G1SAT), EC 5.4.3.8
   (S)-4-amino-5-oxopentanoic acid <=> 5-aminolevulinic acid  (cytosol)
   Genes: MEKAAHDD_00150

106. porphobilinogen synthase (PPBNGS), EC 4.2.1.24
   2 5-aminolevulinic acid => 2 H2O + hydron + porphobilinogen(1-)  (cytosol)
   Genes: MEKAAHDD_00397

107. hydroxymethylbilane synthase (HMBS), EC 2.5.1.61, 4.3.1.8
   H2O + 4 porphobilinogen(1-) => preuroporphyrinogen(8-) + 4 ammonium  (cytosol)
   Genes: MEKAAHDD_04504

108. uroporphyrinogen-III synthase (UPP3S), EC 4.2.1.75
   preuroporphyrinogen(8-) => H2O + uroporphyrinogen III(8-)  (cytosol)
   Genes: MEKAAHDD_04503

109. uroporphyrinogen methyltransferase (UPP3MT), EC 2.1.1.107
   2 (S)-S-adenosyl-L-methionine + uroporphyrinogen III(8-) => 2 S-adenosyl-L-homocysteine zwitterion + precorrin-2(7-) + hydron  (cytosol)
   Genes: MEKAAHDD_04042

110. 4-amino-4-deoxychorismate synthase (ADCS), EC 2.6.1.85
   chorismate(2-) + L-glutamine => 4-amino-4-deoxychorismate(1-) + L-glutamate(1-)  (cytosol)
   Genes: MEKAAHDD_02241 and MEKAAHDD_04034

111. 4-aminobenzoate synthase (ADCL), EC 4.1.3.38
   4-amino-4-deoxychorismate(1-) => 4-aminobenzoate + hydron + pyruvate  (cytosol)
   Genes: MEKAAHDD_01264 or MEKAAHDD_04762

112. dihydropteroate synthase (DHPS2_1), EC 2.5.1.15
   4-aminobenzoate + (2-amino-4-hydroxy-7,8-dihydropteridin-6-yl)methyl diphosphate(3-) => 7,8-dihydropteroate + diphosphate(3-)  (cytosol)
   Genes: MEKAAHDD_03856

113. dihydrofolate synthase (DHFS), EC 6.3.2.12, 6.3.2.17
   ATP(4-) + 7,8-dihydropteroate + L-glutamate(1-) => ADP(3-) + dihydrofolate(2-) + hydron + phosphate  (cytosol)
   Genes: MEKAAHDD_02859

114. p-aminobenzoyl-glutamate hydrolase (4ABZGLUH)
   N-(4-aminobenzoyl)-L-glutamate + H2O <=> 4-aminobenzoate + L-glutamate(1-)  (cytosol)
   Genes: MEKAAHDD_01615 and MEKAAHDD_01616

115. gamma-glutamylcysteine synthetase (GLUCYS), EC 6.3.2.2
   ATP(4-) + L-cysteine zwitterion + L-glutamate(1-) => ADP(3-) + L-gamma-glutamyl-L-cysteinate(1-) + hydron + phosphate  (cytosol)
   Genes: MEKAAHDD_03229

116. glutathione synthetase (GTHS), EC 6.3.2.3
   ATP(4-) + L-gamma-glutamyl-L-cysteinate(1-) + glycine => ADP(3-) + glutathionate(1-) + hydron + phosphate  (cytosol)
   Genes: MEKAAHDD_03548

117. nicotinamide-nucleotide amidase (NMNDA), EC 3.5.1.42
   H2O + NMN(-) => ammonium + nicotinate D-ribonucleotide(2-)  (cytosol)
   Genes: MEKAAHDD_03242

118. NAD synthase (nh3) (NADS1), EC 6.3.1.5, 6.3.5.1
   ATP(4-) + deamido-NAD(2-) + ammonium => adenosine 5'-monophosphate(2-) + hydron + NAD(1-) + diphosphate(3-)  (cytosol)
   Genes: MEKAAHDD_02175

119. 1-Deoxy-D-xylulose kinase (DXYLK), EC 2.7.1
   ATP(4-) + 1-deoxy-D-xylulose => ADP(3-) + 1-deoxy-D-xylulose 5-phosphate(2-) + hydron  (cytosol)
   Genes: MEKAAHDD_04252

120. 3-methyl-2-oxobutanoate hydroxymethyltransferase (MOHMT), EC 2.1.2.11
   3-methyl-2-oxobutanoate + H2O + (6R)-5,10-methylenetetrahydrofolate(2-) => 2-dehydropantoate + (6S)-5,6,7,8-tetrahydrofolate(2-)  (cytosol)
   Genes: MEKAAHDD_00129

121. thiamine kinase (TMK), EC 2.7.1.89
   ATP(4-) + thiamine(1+) => ADP(3-) + hydron + thiamine(1+) monophosphate(2-)  (cytosol)
   Genes: MEKAAHDD_01274

122. Chorismate pyruvate lyase (CHRPL), EC 4.1.3.40
   chorismate(2-) => 4-hydroxybenzoate + pyruvate  (cytosol)
   Genes: MEKAAHDD_04762 or MEKAAHDD_01264

123. L-aspartate oxidase (ASPO3)
   L-aspartate(1-) + ubiquinone-8 => hydron + iminoaspartate + ubiquinol-8  (cytosol)
   Genes: MEKAAHDD_03104

124. quinolinate synthase (QULNS_1), EC 2.5.1.72
   glycerone phosphate(2-) + iminoaspartate => 2 H2O + phosphate + quinolinate(2-)  (cytosol)
   Genes: MEKAAHDD_00770

125. L-aspartate oxidase (ASPO5), EC 1.5.99
   L-aspartate(1-) + fumarate(2-) => hydron + iminoaspartate + succinate(2-)  (cytosol)
   Genes: MEKAAHDD_03104

126. L-aspartate oxidase (ASPO4)
   L-aspartate(1-) + menaquinone-8 => hydron + iminoaspartate + menaquinol-8  (cytosol)
   Genes: MEKAAHDD_03104

127. L-aspartate oxidase (ASPO6), EC 1.4.3.16
   L-aspartate(1-) + dioxygen => hydrogen peroxide + hydron + iminoaspartate  (cytosol)
   Genes: MEKAAHDD_03104

128. 2,3-dihydroxybenzoylserine hydrolase (DHBSH)
   N-(2,3-dihydroxybenzoyl)-L-serinate + H2O => 2,3-dihydroxybenzoate + L-serine  (cytosol)

129. NMN nucleosidase (NMNN), EC 3.2.2.14
   H2O + NMN(-) => hydron + nicotinamide + D-ribofuranose 5-phosphate(2-)  (cytosol)

130. adenosylmethionine-8-amino-7-oxononanoate transaminase (AMAOTr), EC 2.6.1.62
   (8S)-8-amino-7-oxononanoic acid zwitterion + (S)-S-adenosyl-L-methionine <=> S-adenosyl-4-methylthio-2-oxobutanoate + (7R,8S)-7,8-diammoniononanoate  (cytosol)
   Genes: MEKAAHDD_00824

131. dethiobiotin synthase (DBTS), EC 6.3.3.3
   ATP(4-) + CO2 + (7R,8S)-7,8-diammoniononanoate => ADP(3-) + (4R,5S)-dethiobiotin(1-) + 3 hydron + phosphate  (cytosol)
   Genes: MEKAAHDD_00828

132. glutathione hydralase (periplasmic) (GTHRDHpp), EC 3.4.19, 3.4.19.13
   glutathionate(1-) + H2O => L-cysteinylglycine zwitterion + L-glutamate(1-)  (periplasm)
   Genes: MEKAAHDD_04119

133. Malonyl-CoA methyltransferase (MALCOAMT)
   (S)-S-adenosyl-L-methionine + malonyl-CoA(5-) => S-adenosyl-L-homocysteine zwitterion + malonyl-CoA methyl ester(4-)  (cytosol)
   Genes: MEKAAHDD_00827

134. tyrosine lyase (TYRL), EC 4.1.99.19
   (S)-S-adenosyl-L-methionine + NADPH(4-) + L-tyrosine => p-cresol + 5'-deoxyadenosine + dehydroglycinate + hydron + L-methionine + NADP(3-)  (cytosol)
   Genes: MEKAAHDD_04701

135. carboxy-S-adenosyl-L-methionine synthase (CXSAMS)
   (S)-S-adenosyl-L-methionine + prephenate(2-) => S-adenosyl-S-carboxymethyl-L-homocysteine dizwitterion + H2O + keto-phenylpyruvate  (cytosol)
   Genes: MEKAAHDD_02315

136. 4-Hydroxy-L-threonine kinase (4HTHRK), EC 2.7.1
   4-hydroxy-L-threonine + ATP(4-) => ADP(3-) + hydron + 4-(phosphonatooxy)-L-threonine(2-)  (cytosol)
   Genes: MEKAAHDD_00002

137. GTP cyclohydrolase II (25drapp) (GTPCII2), EC 3.5.4.25
   GTP(4-) + 3 H2O => 2,5-diamino-6-(1-D-ribosylamino)pyrimidin-4(3H)-one 5'-phosphate(2-) + formate + 2 hydron + diphosphate(3-)  (cytosol)
   Genes: MEKAAHDD_01547

138. GTP diphosphokinase (GTPDPK), EC 2.7.6.5
   ATP(4-) + GTP(4-) => adenosine 5'-monophosphate(2-) + guanosine 3'-diphosphate 5'-triphosphate(7-) + hydron  (cytosol)
   Genes: MEKAAHDD_03335

139. guanosine 3'-diphosphate 5'-triphosphate 3'-diphosphatase (GDPTPDP), EC 3.1.7.2
   guanosine 3'-diphosphate 5'-triphosphate(7-) + H2O => GTP(4-) + diphosphate(3-)  (cytosol)
   Genes: MEKAAHDD_04339

140. GTP cyclohydrolase I (GTPCI), EC 3.5.4.16
   GTP(4-) + H2O => 7,8-dihydroneopterin 3'-triphosphate(4-) + formate + hydron  (cytosol)
   Genes: MEKAAHDD_02670

141. Dihydroneopterin triphosphate pyrophosphatase (DNTPPA), EC 3.6.1.67
   7,8-dihydroneopterin 3'-triphosphate(4-) + H2O => 7,8-dihydroneopterin 3'-phosphate(2-) + hydron + diphosphate(3-)  (cytosol)
   Genes: MEKAAHDD_02310 or MEKAAHDD_00096

142. dihydroneopterin triphosphate 2'-epimerase (DHPTPE), EC 5.1.99.
   7,8-dihydroneopterin 3'-triphosphate(4-) <=> 7,8-dihydromonapterin 3-triphosphate(4-)  (cytosol)
   Genes: MEKAAHDD_02847

143. 6-carboxy-5,6,7,8-tetrahydropterin synthase (CPH4S), EC 4.1.2.50
   7,8-dihydroneopterin 3'-triphosphate(4-) + H2O => acetaldehyde + 5,6,7,8-tetrahydropterin-6-carboxylate + hydron + triphosphate(4-)  (cytosol)
   Genes: MEKAAHDD_03316

144. guanosine-3',5'-bis(diphosphate) 3'-diphosphatase (PPGPPDP), EC 3.1.7.2
   H2O + guanosine 3',5'-bis(diphosphate)(6-) => GDP(3-) + diphosphate(3-)  (cytosol)
   Genes: MEKAAHDD_04339

145. GDP diphosphokinase (GDPDPK), EC 2.7.6.5
   ATP(4-) + GDP(3-) => adenosine 5'-monophosphate(2-) + hydron + guanosine 3',5'-bis(diphosphate)(6-)  (cytosol)
   Genes: MEKAAHDD_03335 or MEKAAHDD_04339